Cardiolipin Biosynthesis CL(15:0/18:2(9Z,11Z)/i-19:0/i-24:0) (SMP0221998)

Organism: Homo sapiens
Category: Metabolite Pathway / Metabolic

Description
Cardiolipin (CL) is an important component of the inner mitochondrial membrane where it constitutes about 20% of the total lipid composition. It is essential for the optimal function of numerous enzymes that are involved in mitochondrial energy metabolism (Wikipedia). Cardiolipin biosynthesis occurs mainly in the mitochondria, but there also exists an alternative synthesis route for CDP-diacylglycerol that takes place in the endoplasmic reticulum. This second route may supplement this pathway. All membrane-localized enzymes are coloured dark green in the image. First, dihydroxyacetone phosphate (or glycerone phosphate) from glycolysis is used by the cytosolic enzyme glycerol-3-phosphate dehydrogenase [NAD(+)] to synthesize sn-glycerol 3-phosphate. Second, the mitochondrial outer membrane enzyme glycerol-3-phosphate acyltransferase esterifies an acyl-group to the sn-1 position of sn-glycerol 3-phosphate to form 1-acyl-sn-glycerol 3-phosphate (lysophosphatidic acid or LPA). Third, the enzyme 1-acyl-sn-glycerol-3-phosphate acyltransferase converts LPA into phosphatidic acid (PA or 1,2-diacyl-sn-glycerol 3-phosphate) by esterifying an acyl-group to the sn-2 position of the glycerol backbone. PA is then transferred to the inner mitochondrial membrane to continue cardiolipin synthesis. Fourth, magnesium-dependent phosphatidate cytidylyltransferase catalyzes the conversion of PA into CDP-diacylglycerol. Fifth, CDP-diacylglycerol--glycerol-3-phosphate 3-phosphatidyltransferase synthesizes phosphatidylglycerophosphate (PGP). Sixth, phosphatidylglycerophosphatase and protein-tyrosine phosphatase dephosphorylates PGP to form phosphatidylglycerol (PG). Last, cardiolipin synthase catalyzes the synthesis of cardiolipin by transferring a phosphatidyl group from a second CDP-diacylglycerol to PG. It requires a divalent metal cation cofactor.

Proteins
Glycerol-3-phosphate dehydrogenase [NAD(+)], cytoplasmic (GPD1, P21695); 1-Acyl-sn-glycerol-3-phosphate acyltransferase epsilon (AGPAT5, Q9NUQ2); Phosphatidate cytidylyltransferase 2 (CDS2, O95674); CDP-diacylglycerol--glycerol-3-phosphate 3-phosphatidyltransferase, mitochondrial (PGS1, Q32NB8); Phosphatidylglycerophosphatase and protein-tyrosine phosphatase 1 (PTPMT1, Q8WUK0); Cardiolipin synthase (CRLS1, Q9UJA2); Glycerol-3-phosphate acyltransferase

Genes in the diagram
GPAM

Metabolites
CDP-DG(15:0/15:0); Coenzyme A; Cytidine monophosphate; Cytidine triphosphate; Dihydroxyacetone phosphate; Glycerol 3-phosphate; Hydrogen Ion; LysoPA(15:0/0:0); NAD; NADH; Oleoyl-CoA; PA(15:0/15:0); PG(16:0/16:0); PGP(15:0/15:0); Phosphate; Pyrophosphate; Tetradecanoyl-CoA ; Water

Reactions among these elements
1. Dihydroxyacetone phosphate + NADH => Glycerol 3-phosphate + NAD; catalyst: Glycerol-3-phosphate dehydrogenase [NAD(+)], cytoplasmic (GPD1)
2. CDP-DG(15:0/15:0) + Glycerol 3-phosphate => PGP(15:0/15:0) + Cytidine monophosphate; catalyst: CDP-diacylglycerol--glycerol-3-phosphate 3-phosphatidyltransferase, mitochondrial

References
PMID 16678169, PMID 21173190, PMID 22409430, PMID 18238778, PMID 16460752, PMID 24549054, PMID 7772607, PMID 14702039, PMID 17974005